A KEGG organism pathway
Organism: Bacillus infantis (Prokaryotes > Bacteria > Bacilli > Bacillus) (part 2 of 3)
The steps and any description are KEGG's general ones. This genome's genes are matched to them by orthology.

Reaction sequence 17
3. (S)-4-Amino-5-oxopentanoate <=> 5-Aminolevulinate. Reaction R02272 (N288_05730, N288_19180), as in step 2 of reaction sequence 7.
4. 5-Aminolevulinate <=> Porphobilinogen. Reaction R00036 (N288_19185), as in step 3 of reaction sequence 7.
5. Porphobilinogen <=> Hydroxymethylbilane. Reaction R00084 (N288_19195), as in step 4 of reaction sequence 7.
6. Hydroxymethylbilane <=> Uroporphyrinogen III. Reaction R03165 (N288_19190), as in step 5 of reaction sequence 7.
7. Uroporphyrinogen III <=> Coproporphyrinogen III. Uroporphyrinogen III <=> Coproporphyrinogen III + 4 CO2 (R03197, EC 4.1.1.37). Catalysed by uroporphyrinogen decarboxylase: hemE (N288_07000).
8. Coproporphyrinogen III <=> Protoporphyrinogen IX. Coproporphyrinogen III + 2 S-Adenosyl-L-methionine <=> Protoporphyrinogen IX + 2 CO2 + 2 L-Methionine + 2 5'-Deoxyadenosine (R06895, EC 1.3.98.3). Catalysed by oxygen-independent coproporphyrinogen III oxidase: N288_06705, N288_18500.
9. Protoporphyrinogen IX <=> Protoporphyrin. Protoporphyrinogen IX + 3 Oxygen <=> Protoporphyrin + 3 Hydrogen peroxide (R03222, EC 1.3.3.4). Catalysed by protoporphyrinogen/coproporphyrinogen III oxidase: N288_06710.
10. Protoporphyrin <=> Heme. Protoporphyrin + Fe2+ <=> Heme + 2 H+ (R00310, EC 4.98.1.1). Catalysed by protoporphyrin/coproporphyrin ferrochelatase: N288_07005.

Reaction sequence 18 (genes listed for only part of it)
1. Ammonia <=> L-Glutamine. ATP + L-Glutamate + Ammonia <=> ADP + Orthophosphate + L-Glutamine (R00253, EC 6.3.1.2). Catalysed by glutamine synthetase: N288_10280, N288_25450.
2. L-Glutamine <=> Carbamoyl phosphate. 2 ATP + L-Glutamine + HCO3- + H2O <=> 2 ADP + Orthophosphate + L-Glutamate + Carbamoyl phosphate (R00575, EC 6.3.5.5). Catalysed by carbamoyl-phosphate synthase large subunit: carB (N288_07500), N288_09340; carbamoyl-phosphate synthase small subunit: N288_07495, N288_09335.
3. Carbamoyl phosphate <=> L-Citrulline. Carbamoyl phosphate + L-Ornithine <=> Orthophosphate + L-Citrulline (R01398, EC 2.1.3.3). Catalysed by ornithine carbamoyltransferase: N288_07505.
4. L-Citrulline <=> N-(L-Arginino)succinate. ATP + L-Citrulline + L-Aspartate <=> AMP + Diphosphate + N-(L-Arginino)succinate (R01954, EC 6.3.4.5). Catalysed by argininosuccinate synthase: N288_19735.
5. N-(L-Arginino)succinate <=> L-Arginine. N-(L-Arginino)succinate <=> Fumarate + L-Arginine (R01086, EC 4.3.2.1). Catalysed by argininosuccinate lyase: N288_19730.
6. L-Arginine <=> CO2 + Ammonia. Reaction R13308. No gene is listed for this step.

Reaction sequence 19
1. trans,trans-Farnesyl diphosphate <=> Presqualene diphosphate. 2 trans,trans-Farnesyl diphosphate <=> Diphosphate + Presqualene diphosphate (R00702, EC 2.5.1.21, 2.5.1.96). Catalysed by farnesyl-diphosphate farnesyltransferase: N288_13025; 4,4'-diapophytoene synthase: N288_02865, N288_07345.
2. Presqualene diphosphate <=> 4,4'-Diapophytoene. Presqualene diphosphate <=> 4,4'-Diapophytoene + Diphosphate (R09793, EC 2.5.1.96). Catalysed by 4,4'-diapophytoene synthase: N288_02865, N288_07345.
3. 4,4'-Diapophytoene <=> 4,4'-Diaponeurosporene. 4,4'-Diapophytoene + 3 FAD <=> 4,4'-Diaponeurosporene + 3 FADH2 (R07653, EC 1.3.8.2). Catalysed by 4,4'-diapophytoene desaturase: N288_07335.
4. 4,4'-Diaponeurosporene => 4,4'-Diaponeurosporen-4-al. 4,4'-Diaponeurosporene + 2 Reduced acceptor + 2 Oxygen <=> 4,4'-Diaponeurosporen-4-al + 2 Acceptor + 3 H2O (R09727, EC 1.14.99.44). Catalysed by diapolycopene oxygenase: N288_02870.
5. 4,4'-Diaponeurosporen-4-al => 4,4'-Diaponeurosporenic acid. 4,4'-Diaponeurosporen-4-al + Reduced acceptor + Oxygen <=> 4,4'-Diaponeurosporenic acid + Acceptor + H2O (R09728, EC 1.2.99.-). Catalysed by diapolycopene oxygenase: N288_02870.
6. 4,4'-Diaponeurosporenic acid <=> Glucosyl-4,4'-diaponeurosporenoate (R07655, EC 2.4.1.-). Catalysed by 4,4'-diaponeurosporenoate glycosyltransferase: N288_02890.
7. Glucosyl-4,4'-diaponeurosporenoate <=> Staphyloxanthin (R07656, EC 2.3.1.-). Catalysed by glycosyl-4,4'-diaponeurosporenoate acyltransferase: N288_02880.

Reaction sequence 20
1. Chorismate <=> Prephenate (R01715, EC 5.4.99.5). Catalysed by chorismate mutase: N288_17015; chorismate mutase: N288_18975; 3-deoxy-7-phosphoheptulonate synthase / chorismate mutase: N288_19925.
2. Prephenate <=> Phenylpyruvate. Prephenate <=> Phenylpyruvate + H2O + CO2 (R01373, EC 4.2.1.51). Catalysed by prephenate dehydratase: N288_18970.
3. Phenylpyruvate <=> L-Phenylalanine. L-Phenylalanine + 2-Oxoglutarate <=> Phenylpyruvate + L-Glutamate (R00694, EC 2.6.1.1, 2.6.1.9). Catalysed by aspartate aminotransferase: N288_16855; histidinol-phosphate aminotransferase: N288_11540, N288_17010.

Reaction sequence 21 (genes listed for only part of it)
1. D-Glucose 1-phosphate <=> ADP-glucose. ATP + D-Glucose 1-phosphate <=> Diphosphate + ADP-glucose (R00948, EC 2.7.7.27). Catalysed by glucose-1-phosphate adenylyltransferase: N288_20445, glgC (N288_20450).
2. ADP-glucose <=> Amylose. ADP-glucose + Amylose <=> ADP + Amylose (R02421, EC 2.4.1.21). Catalysed by starch synthase: N288_20440.
3. Amylose <=> Starch (R02110, EC 2.4.1.18). Catalysed by 1,4-alpha-glucan branching enzyme: N288_20455; 1,4-alpha-glucan branching enzyme: N288_18170.
4. Starch <=> Maltodextrin. Reaction R11261. No gene is listed for this step.
5. Maltodextrin <=> 1-alpha-D-[(1->4)-alpha-D-Glucosyl](n-1)-alpha-D-glucopyranoside. Reaction R01824. No gene is listed for this step.
6. 1-alpha-D-[(1->4)-alpha-D-Glucosyl](n-1)-alpha-D-glucopyranoside <=> alpha,alpha-Trehalose. Reaction R11256. No gene is listed for this step.

Further reactions
  Presqualene diphosphate <=> Squalene. Presqualene diphosphate + NADPH + H+ <=> Diphosphate + Squalene + NADP+ (R02872, EC 2.5.1.21). Catalysed by farnesyl-diphosphate farnesyltransferase: N288_13025.
  3-Oxo-OPC8-CoA <=> OPC6-CoA. OPC6-CoA + Acetyl-CoA <=> CoA + 3-Oxo-OPC8-CoA (R07891, EC 2.3.1.16). Catalysed by acetyl-CoA acyltransferase: N288_11580, N288_21210.
  3-Oxo-OPC6-CoA <=> OPC4-CoA. OPC4-CoA + Acetyl-CoA <=> CoA + 3-Oxo-OPC6-CoA (R07895, EC 2.3.1.16). Catalysed by acetyl-CoA acyltransferase: N288_11580, N288_21210.
  3-Oxo-OPC4-CoA <=> (+)-7-Isojasmonic acid CoA. (+)-7-Isojasmonic acid CoA + Acetyl-CoA <=> CoA + 3-Oxo-OPC4-CoA (R07899, EC 2.3.1.16). Catalysed by acetyl-CoA acyltransferase: N288_11580, N288_21210.
  15-cis-Phytoene <=> all-trans-Phytofluene. 15-cis-Phytoene + Acceptor <=> all-trans-Phytofluene + Reduced acceptor (R09692, EC 1.3.99.28, 1.3.99.29, 1.3.99.31). Catalysed by phytoene desaturase: N288_02885, N288_07340.
  all-trans-Phytofluene <=> all-trans-zeta-Carotene. all-trans-Phytofluene + Acceptor <=> all-trans-zeta-Carotene + Reduced acceptor (R04787, EC 1.3.99.28, 1.3.99.29, 1.3.99.31). Catalysed by phytoene desaturase: N288_02885, N288_07340.
  all-trans-zeta-Carotene <=> all-trans-Neurosporene. all-trans-zeta-Carotene + Reduced acceptor + Oxygen <=> all-trans-Neurosporene + 2 H2O + Acceptor (R04798, EC 1.3.99.26, 1.3.99.28, 1.3.99.31). Catalysed by phytoene desaturase: N288_02885, N288_07340.
  all-trans-Neurosporene <=> Lycopene. all-trans-Neurosporene + Reduced acceptor + Oxygen <=> Lycopene + Acceptor + 2 H2O (R04800, EC 1.3.99.26, 1.3.99.31). Catalysed by phytoene desaturase: N288_02885, N288_07340.
  Acetyl-CoA <=> Acetoacetyl-CoA. 2 Acetyl-CoA <=> CoA + Acetoacetyl-CoA (R00238, EC 2.3.1.16, 2.3.1.9). Catalysed by acetyl-CoA C-acetyltransferase: N288_07185, N288_17535, N288_23950; acetyl-CoA acyltransferase: N288_11580, N288_21210.
  2-Phosphoglycolate <=> Glycolate. 2-Phosphoglycolate + H2O <=> Glycolate + Orthophosphate (R01334, EC 3.1.3.18). Catalysed by phosphoglycolate phosphatase: N288_06555, N288_12805.
  Glycolate + Oxygen <=> Glyoxylate + Hydrogen peroxide (R00475, EC 1.1.3.15). Catalysed by glycolate dehydrogenase FAD-linked subunit: N288_08315; glycolate dehydrogenase iron-sulfur subunit: N288_08310.
  Hydrogen peroxide <=> Oxygen. 2 Hydrogen peroxide <=> Oxygen + 2 H2O (R00009, EC 1.11.1.6). Catalysed by catalase: katE (N288_02525), N288_13030, N288_14560, N288_24630.
  Glycine <=> L-Serine. 5,10-Methylenetetrahydrofolate + Glycine + H2O <=> Tetrahydrofolate + L-Serine (R00945, EC 2.1.2.1). Catalysed by glycine hydroxymethyltransferase: N288_23760.
  Hydroxypyruvate <=> D-Glycerate. D-Glycerate + NAD+ <=> Hydroxypyruvate + NADH + H+ (R01388, EC 1.1.1.26). Catalysed by glyoxylate reductase: N288_20990, N288_22930.
  Glycine <=> Ammonia. Glycine + Tetrahydrofolate + NAD+ <=> 5,10-Methylenetetrahydrofolate + Ammonia + CO2 + NADH + H+ (R01221, EC 1.4.1.27). Catalysed by glycine cleavage system P protein (glycine dehydrogenase) subunit 1: N288_17980; glycine cleavage system P protein (glycine dehydrogenase) subunit 2: N288_17975; dihydrolipoyl dehydrogenase: N288_08800, N288_11530, N288_17735; glycine cleavage system T protein (aminomethyltransferase): N288_17985; glycine cleavage system H protein: N288_21195.
  2-Methoxy-6-all-trans-polyprenyl-1,4-benzoquinol <=> 5-Methoxy-2-methyl-3-(all-trans-polyprenyl)benzene-1,4-diol. S-Adenosyl-L-methionine + 2-Methoxy-6-all-trans-polyprenyl-1,4-benzoquinol <=> S-Adenosyl-L-homocysteine + 5-Methoxy-2-methyl-3-(all-trans-polyprenyl)benzene-1,4-diol (R09737, EC 2.1.1.201). Catalysed by demethylmenaquinone methyltransferase / 2-methoxy-6-polyprenyl-1,4-benzoquinol methylase: N288_17045.
  D-Fructose 6-phosphate <=> D-Mannose 6-phosphate. D-Mannose 6-phosphate <=> D-Fructose 6-phosphate (R00772, EC 5.3.1.8). Catalysed by mannose-6-phosphate isomerase: N288_22790.
  Anthraniloyl-CoA <=> 2-Methylquinolin-4-ol. Anthraniloyl-CoA + 2 Malonyl-CoA <=> 2-Methylquinolin-4-ol + 3 CO2 + 3 CoA (R12049, EC 2.3.1.-). Catalysed by acyl carrier protein: N288_09500.
  Indoleglycerol phosphate <=> Indole. Indoleglycerol phosphate <=> Indole + D-Glyceraldehyde 3-phosphate (R02340, EC 4.2.1.20). Catalysed by tryptophan synthase alpha chain: N288_15600; tryptophan synthase beta chain: N288_15605.
  L-Methionine <=> S-Adenosyl-L-methionine. Orthophosphate + Diphosphate + S-Adenosyl-L-methionine <=> ATP + L-Methionine + H2O (R00177, EC 2.5.1.6). Catalysed by S-adenosylmethionine synthetase: N288_20220.
  Fe-coproporphyrin III <=> Heme. Fe-coproporphyrin III + 2 Hydrogen peroxide <=> Heme + 2 CO2 + 4 H2O (R11522, EC 1.3.98.5). Catalysed by hydrogen peroxide-dependent heme synthase: N288_24050.
  L-Arogenate <=> L-Phenylalanine. L-Arogenate <=> L-Phenylalanine + H2O + CO2 (R00691, EC 4.2.1.51). Catalysed by prephenate dehydratase: N288_18970.
  Cadaverine => N-Hydroxycadaverine. Cadaverine + FADH2 + Oxygen <=> N-Hydroxycadaverine + FAD + H2O (R13598, EC 1.14.13.-). Catalysed by putrescine/cadaverine/1,3-diaminopropane N-hydroxylase: N288_03730.
  trans,trans-Farnesyl diphosphate <=> di-trans,poly-cis-Undecaprenyl diphosphate. trans,trans-Farnesyl diphosphate + 8 Isopentenyl diphosphate <=> di-trans,poly-cis-Undecaprenyl diphosphate + 8 Diphosphate (R06447, EC 2.5.1.31). Catalysed by undecaprenyl diphosphate synthase: N288_09880.
  trans,trans-Farnesyl diphosphate <=> all-trans-Heptaprenyl diphosphate. trans,trans-Farnesyl diphosphate + 4 Isopentenyl diphosphate <=> all-trans-Heptaprenyl diphosphate + 4 Diphosphate (R09247, EC 2.5.1.30). Catalysed by heptaprenyl diphosphate synthase component 1: N288_17050; heptaprenyl diphosphate synthase component 2: N288_17040.
  Acyl-carrier protein + Malonyl-CoA <=> Malonyl-[acyl-carrier protein]. Malonyl-CoA + Acyl-carrier protein <=> CoA + Malonyl-[acyl-carrier protein] (R01626, EC 2.3.1.39). Catalysed by [acyl-carrier-protein] S-malonyltransferase: N288_09490.
  Acetyl-CoA <=> Malonyl-CoA. ATP + Acetyl-CoA + HCO3- <=> ADP + Orthophosphate + Malonyl-CoA (R00742, EC 6.4.1.2). Catalysed by acetyl-CoA carboxylase, biotin carboxylase subunit: N288_09110, N288_17840; acetyl-CoA carboxylase carboxyl transferase subunit alpha: N288_19645; acetyl-CoA carboxylase carboxyl transferase subunit beta: N288_19650; acetyl-CoA carboxylase biotin carboxyl carrier protein: N288_09115, N288_17845.
  Acetaldehyde <=> Acetate. Acetaldehyde + NAD+ + H2O <=> Acetate + NADH + H+ (R00710, EC 1.2.1.3). Catalysed by aldehyde dehydrogenase (NAD+): N288_02875, N288_04285, N288_11990, N288_12280, N288_14955.
  Acetate <=> Acetyl-CoA. ATP + Acetate + CoA <=> AMP + Diphosphate + Acetyl-CoA (R00235, EC 6.2.1.1). Catalysed by acetyl-CoA synthetase: N288_19805, N288_19885.
  Propanoyl-CoA + Acetyl-CoA <=> 2-Methylacetoacetyl-CoA. Propanoyl-CoA + Acetyl-CoA <=> CoA + 2-Methylacetoacetyl-CoA (R00927, EC 2.3.1.16). Catalysed by acetyl-CoA acyltransferase: N288_11580, N288_21210.
  cis-beta-D-Glucosyl-2-hydroxycinnamate <=> cis-2-Hydroxycinnamate. cis-beta-D-Glucosyl-2-hydroxycinnamate + H2O <=> cis-2-Hydroxycinnamate + D-Glucose (R04998, EC 3.2.1.21). Catalysed by beta-glucosidase: N288_05115.
  Malonyl-CoA <=> Dodecanoyl-[acyl-carrier protein]. Malonyl-CoA + Acetyl-CoA <=> Dodecanoyl-[acyl-carrier protein] (R11671). Catalysed by 3-oxoacyl-[acyl-carrier protein] reductase: N288_02905, N288_07180, N288_08550, N288_09495, fabG (N288_10105), N288_14765, fabG (N288_16025), N288_25105; enoyl-[acyl-carrier protein] reductase I: N288_07750; [acyl-carrier-protein] S-malonyltransferase: N288_09490.
  L-Phenylalanine <=> Phenylpyruvate. L-Phenylalanine + H2O + NAD+ <=> Phenylpyruvate + Ammonia + NADH + H+ (R00688, EC 1.4.1.20). Catalysed by phenylalanine dehydrogenase: N288_11510.
  L-Aspartate <=> Oxaloacetate. L-Aspartate + 2-Oxoglutarate <=> Oxaloacetate + L-Glutamate (R00355, EC 2.6.1.1). Catalysed by aspartate aminotransferase: N288_16855.
  Oxaloacetate <=> Phosphoenolpyruvate. ATP + Oxaloacetate <=> ADP + Phosphoenolpyruvate + CO2 (R00341, EC 4.1.1.49). Catalysed by phosphoenolpyruvate carboxykinase (ATP): N288_20270.
  sn-Glycerol 1-phosphate <=> Heptaprenylglyceryl phosphate. sn-Glycerol 1-phosphate + all-trans-Heptaprenyl diphosphate <=> Heptaprenylglyceryl phosphate + Diphosphate (R12699, EC 2.5.1.-). Catalysed by heptaprenylglyceryl phosphate synthase: N288_01745.
  Heptaprenylglycerol <=> Diacetylheptaprenylglycerol. Heptaprenylglycerol + 2 Acetyl-CoA <=> Diacetylheptaprenylglycerol + 2 CoA (R12701, EC 2.3.1.-). Catalysed by heptaprenylglycerol acetyltransferase: N288_21720.
  Pyruvate <=> Phosphoenolpyruvate. ATP + Pyruvate <=> ADP + Phosphoenolpyruvate (R00200, EC 2.7.1.40). Catalysed by pyruvate kinase: N288_19630.
  Pyruvate <=> Acetyl-CoA. Pyruvate + CoA + NAD+ <=> Acetyl-CoA + CO2 + NADH + H+ (R00209, EC 1.2.1.104). Catalysed by pyruvate dehydrogenase E1 component subunit alpha: N288_08785; pyruvate dehydrogenase E1 component subunit beta: N288_08790; dihydrolipoyl dehydrogenase: N288_08800, N288_11530, N288_17735; pyruvate dehydrogenase E2 component (dihydrolipoyllysine-residue acetyltransferase): N288_08795.
  Pyruvate <=> Acetyl-CoA. 2 Reduced ferredoxin + Acetyl-CoA + CO2 + 2 H+ <=> 2 Oxidized ferredoxin + Pyruvate + CoA (R01196, EC 1.2.7.11). Catalysed by 2-oxoglutarate/2-oxoacid ferredoxin oxidoreductase subunit alpha: N288_10160; 2-oxoglutarate/2-oxoacid ferredoxin oxidoreductase subunit beta: N288_10165.
  Dopamine <=> 3,4-Dihydroxyphenylacetaldehyde. Dopamine + H2O + Oxygen <=> 3,4-Dihydroxyphenylacetaldehyde + Ammonia + Hydrogen peroxide (R04300, EC 1.4.3.4). Catalysed by monoamine oxidase: N288_11915.
  L-Tyrosine <=> 3-(4-Hydroxyphenyl)pyruvate. L-Tyrosine + 2-Oxoglutarate <=> 3-(4-Hydroxyphenyl)pyruvate + L-Glutamate (R00734, EC 2.6.1.1, 2.6.1.9). Catalysed by aspartate aminotransferase: N288_16855; histidinol-phosphate aminotransferase: N288_11540, N288_17010.
  L-Tyrosine <=> 3-(4-Hydroxyphenyl)pyruvate. L-Tyrosine + H2O + NAD+ <=> 3-(4-Hydroxyphenyl)pyruvate + Ammonia + NADH + H+ (R09830, EC 1.4.1.20). Catalysed by phenylalanine dehydrogenase: N288_11510.
  Dimethylallyl diphosphate <=> tRNA containing 6-isopentenyladenosine. Dimethylallyl diphosphate + tRNA adenine <=> Diphosphate + tRNA containing 6-isopentenyladenosine (R01122, EC 2.5.1.75). Catalysed by tRNA dimethylallyltransferase: N288_10240.
  Dimethylallyl diphosphate <=> 1-Hydroxy-2-methyl-2-butenyl 4-diphosphate. Dimethylallyl diphosphate + 2 Oxidized ferredoxin + H2O <=> 1-Hydroxy-2-methyl-2-butenyl 4-diphosphate + 2 Reduced ferredoxin + 2 H+ (R08210, EC 1.17.7.4). Catalysed by 4-hydroxy-3-methylbut-2-en-1-yl diphosphate reductase: N288_18315.
  Menaquinone <=> Menaquinol. Menaquinone + H+ + NADH <=> Menaquinol + NAD+ (R02964, EC 1.6.5.2). Catalysed by NAD(P)H dehydrogenase (quinone): N288_05375, N288_13900.
  Phylloquinol <=> Phylloquinone. Phylloquinone + NADH + H+ <=> Phylloquinol + NAD+ (R03816, EC 1.6.5.2). Catalysed by NAD(P)H dehydrogenase (quinone): N288_05375, N288_13900.
  L-Valine <=> 3-Methyl-2-oxobutanoic acid. L-Valine + H2O + NAD+ <=> 3-Methyl-2-oxobutanoic acid + Ammonia + NADH + H+ (R01434, EC 1.4.1.9). Catalysed by leucine dehydrogenase: N288_17745.
  L-Isoleucine <=> (S)-3-Methyl-2-oxopentanoic acid. L-Isoleucine + NAD+ + H2O <=> (S)-3-Methyl-2-oxopentanoic acid + Ammonia + NADH + H+ (R02196, EC 1.4.1.9). Catalysed by leucine dehydrogenase: N288_17745.
  2-Oxoglutarate <=> Succinyl-CoA. 2 Reduced ferredoxin + Succinyl-CoA + CO2 + 2 H+ <=> 2 Oxidized ferredoxin + 2-Oxoglutarate + CoA (R01197, EC 1.2.7.11, 1.2.7.3). Catalysed by 2-oxoglutarate/2-oxoacid ferredoxin oxidoreductase subunit alpha: N288_10160; 2-oxoglutarate/2-oxoacid ferredoxin oxidoreductase subunit beta: N288_10165.
  2-Oxoglutarate <=> Succinyl-CoA. 2-Oxoglutarate + CoA + NAD+ <=> Succinyl-CoA + CO2 + NADH + H+ (R08549, EC 1.2.1.105). Catalysed by 2-oxoglutarate dehydrogenase E1 component: N288_12450; dihydrolipoyl dehydrogenase: N288_08800, N288_11530, N288_17735; 2-oxoglutarate dehydrogenase E2 component (dihydrolipoamide succinyltransferase): N288_12445.
  L-Glutamate <=> 2-Oxoglutarate. 2 L-Glutamate + NADP+ <=> L-Glutamine + 2-Oxoglutarate + NADPH + H+ (R00114, EC 1.4.1.13). Catalysed by glutamate synthase (NADPH) large chain: N288_05725.
  L-Glutamate <=> N-Acetyl-L-glutamate. Acetyl-CoA + L-Glutamate <=> CoA + N-Acetyl-L-glutamate (R00259, EC 2.3.1.1). Catalysed by glutamate N-acetyltransferase / amino-acid N-acetyltransferase: N288_07480.
  N-Acetyl-L-glutamate <=> N-Acetyl-L-glutamate 5-phosphate. ATP + N-Acetyl-L-glutamate <=> ADP + N-Acetyl-L-glutamate 5-phosphate (R02649, EC 2.7.2.8). Catalysed by acetylglutamate kinase: N288_07485.
  Uroporphyrinogen I <=> Coproporphyrinogen I. Uroporphyrinogen I <=> Coproporphyrinogen I + 4 CO2 (R04972, EC 4.1.1.37). Catalysed by uroporphyrinogen decarboxylase: hemE.
  Coproporphyrinogen III <=> Coproporphyrin III. Coproporphyrinogen III + 3 Oxygen <=> Coproporphyrin III + 3 Hydrogen peroxide (R04178, EC 1.3.3.15). Catalysed by protoporphyrinogen/coproporphyrinogen III oxidase: N288_06710.
  Heme <=> Heme O. Heme + H2O + trans,trans-Farnesyl diphosphate <=> Heme O + Diphosphate (R07411, EC 2.5.1.141). Catalysed by heme o synthase: N288_08950.
  Heme O <=> Heme A. Heme O + H2O + 2 Acceptor <=> Heme A + 2 Reduced acceptor (R07412, EC 1.17.99.9). Catalysed by heme a synthase: N288_08945.
  Heme <=> 5-Oxo-delta-bilirubin. Heme + 5 Reduced acceptor + 4 Oxygen <=> 5-Oxo-delta-bilirubin + Fe2+ + Formaldehyde + 5 Acceptor + 4 H2O (R10468, EC 1.14.99.48). Catalysed by heme oxygenase (staphylobilin-producing): N288_04365.
  3-Phospho-D-glycerate <=> 3-Phospho-D-glyceroyl phosphate. ATP + 3-Phospho-D-glycerate <=> ADP + 3-Phospho-D-glyceroyl phosphate (R01512, EC 2.7.2.3). Catalysed by phosphoglycerate kinase: pgk (N288_21600).
  3-Phospho-D-glycerate <=> 3-Phosphonooxypyruvate. 3-Phospho-D-glycerate + NAD+ <=> 3-Phosphonooxypyruvate + NADH + H+ (R01513, EC 1.1.1.95). Catalysed by D-3-phosphoglycerate dehydrogenase / 2-oxoglutarate reductase: N288_17270.
  L-Serine <=> Pyruvate. L-Serine <=> Pyruvate + Ammonia (R00220, EC 4.3.1.17, 4.3.1.19). Catalysed by L-serine dehydratase: N288_11090, N288_11095; threonine dehydratase: N288_16335.
  O-Phospho-L-serine <=> 3-Phosphonooxypyruvate. O-Phospho-L-serine + 2-Oxoglutarate <=> 3-Phosphonooxypyruvate + L-Glutamate (R04173, EC 2.6.1.52). Catalysed by phosphoserine aminotransferase: N288_06850.
  L-Cystathionine <=> L-Cysteine. L-Cystathionine + H2O <=> L-Cysteine + Ammonia + 2-Oxobutanoate (R01001, EC 4.4.1.1). Catalysed by cystathionine gamma-lyase / homocysteine desulfhydrase: N288_18655.
  L-Cystathionine <=> L-Homocysteine. L-Cystathionine + H2O <=> L-Homocysteine + Ammonia + Pyruvate (R01286, EC 4.4.1.13). Catalysed by cysteine-S-conjugate beta-lyase: N288_12470; cysteine-S-conjugate beta-lyase: N288_20720.
  L-Homocysteine <=> L-Methionine. 5-Methyltetrahydrofolate + L-Homocysteine <=> Tetrahydrofolate + L-Methionine (R00946, EC 2.1.1.13). Catalysed by 5-methyltetrahydrofolate--homocysteine methyltransferase: N288_12480; methionine synthase / methylenetetrahydrofolate reductase (NADH): N288_12475.
  2-(2'-Methylthio)ethylmalic acid <=> 3-(2'-Methylthio)ethylmalic acid (R08620, EC 4.2.1.170). Catalysed by 3-isopropylmalate/(R)-2-methylmalate dehydratase large subunit: N288_19265.
  2-Oxo-5-methylthiopentanoic acid <=> Homomethionine. 2-Oxo-5-methylthiopentanoic acid + L-Amino acid <=> Homomethionine + 2-Oxo acid (R08622, EC 2.6.1.-). Catalysed by branched-chain amino acid aminotransferase: N288_11905, N288_19295.
  D-Glycerate <=> 2-Phospho-D-glycerate. D-Glycerate + ATP <=> 2-Phospho-D-glycerate + ADP (R08572, EC 2.7.1.165). Catalysed by glycerate 2-kinase: N288_05080.
  2-Phospho-D-glycerate <=> Phosphoenolpyruvate. 2-Phospho-D-glycerate <=> Phosphoenolpyruvate + H2O (R00658, EC 4.2.1.11). Catalysed by enolase 1/2/3: eno (N288_21585).
  2-Phospho-D-glycerate <=> 3-Phospho-D-glycerate (R01518, EC 5.4.2.11, 5.4.2.12). Catalysed by 2,3-bisphosphoglycerate-dependent phosphoglycerate mutase: N288_01125, N288_02985, N288_13770, N288_17615; 2,3-bisphosphoglycerate-independent phosphoglycerate mutase: N288_21590.
  Ammonia <=> L-Glutamine. L-Glutamine + H2O <=> L-Glutamate + Ammonia (R00256, EC 3.5.1.2, 6.3.5.5). Catalysed by glutaminase: N288_01985; carbamoyl-phosphate synthase large subunit: carB, N288_09340; carbamoyl-phosphate synthase small subunit: N288_07495, N288_09335; phosphoribosylformylglycinamidine synthase subunit PurQ / glutaminase: N288_01685.
  L-Proline <=> (S)-1-Pyrroline-5-carboxylate. L-Proline + NAD+ <=> (S)-1-Pyrroline-5-carboxylate + NADH + H+ (R01248, EC 1.5.1.2). Catalysed by pyrroline-5-carboxylate reductase: N288_06035, N288_17595.
  L-Proline <=> (S)-1-Pyrroline-5-carboxylate. L-Proline + NADP+ <=> (S)-1-Pyrroline-5-carboxylate + NADPH + H+ (R01251, EC 1.5.1.2). Catalysed by pyrroline-5-carboxylate reductase: N288_06035, N288_17595.
  L-Proline <=> (S)-1-Pyrroline-5-carboxylate. L-Proline + Quinone <=> (S)-1-Pyrroline-5-carboxylate + Hydroquinone (R01253, EC 1.5.5.2). Catalysed by proline dehydrogenase: N288_21235.
  ATP + Glycerol <=> ADP + sn-Glycerol 3-phosphate (R00847, EC 2.7.1.30). Catalysed by glycerol kinase: glpK (N288_25725).
  Links D-Glyceraldehyde and D-Glycerate. D-Glyceraldehyde + NAD+ + H2O <=> D-Glycerate + NADH + H+ (R01752, EC 1.2.1.3). Catalysed by aldehyde dehydrogenase (NAD+): N288_02875, N288_04285, N288_11990, N288_12280, N288_14955.
  CDP-diacylglycerol <=> Phosphatidylserine. CDP-diacylglycerol + L-Serine <=> CMP + Phosphatidylserine (R01800, EC 2.7.8.8). Catalysed by CDP-diacylglycerol---serine O-phosphatidyltransferase: N288_03560, N288_18610.
  Phosphatidylserine <=> Phosphatidylethanolamine. Phosphatidylserine <=> Phosphatidylethanolamine + CO2 (R02055, EC 4.1.1.65). Catalysed by phosphatidylserine decarboxylase: N288_18605.
  Phosphatidate <=> CDP-diacylglycerol. CTP + Phosphatidate <=> Diphosphate + CDP-diacylglycerol (R01799, EC 2.7.7.41). Catalysed by phosphatidate cytidylyltransferase: N288_09885.
  Phosphatidate <=> 1-Acyl-sn-glycerol 3-phosphate. Phosphatidate + CoA <=> 1-Acyl-sn-glycerol 3-phosphate + Acyl-CoA (R02241, EC 2.3.1.51). Catalysed by 1-acyl-sn-glycerol-3-phosphate acyltransferase: N288_12935, N288_17130.
  1,2-Diacyl-sn-glycerol <=> Phosphatidate. ATP + 1,2-Diacyl-sn-glycerol <=> ADP + Phosphatidate (R02240, EC 2.7.1.107). Catalysed by diacylglycerol kinase (ATP): N288_01965.
  ADP <=> ATP. ATP + NDP <=> ADP + Nucleoside triphosphate (R00331, EC 2.7.4.6). Catalysed by nucleoside-diphosphate kinase: N288_17035.
  L-Ornithine <=> L-Glutamate 5-semialdehyde. L-Ornithine + 2-Oxoglutarate <=> L-Glutamate 5-semialdehyde + L-Glutamate (R00667, EC 2.6.1.13). Catalysed by ornithine--oxo-acid transaminase: rocD (N288_20675).
  N-Acetyl-L-glutamate 5-semialdehyde <=> N-Acetyl-L-glutamate 5-phosphate. N-Acetyl-L-glutamate 5-semialdehyde + Orthophosphate + NADP+ <=> N-Acetyl-L-glutamate 5-phosphate + NADPH + H+ (R03443, EC 1.2.1.38). Catalysed by N-acetyl-gamma-glutamyl-phosphate reductase: N288_07475.
  S-Adenosylmethioninamine + Putrescine <=> Spermidine. S-Adenosylmethioninamine + Putrescine <=> 5'-Methylthioadenosine + Spermidine (R01920, EC 2.5.1.16). Catalysed by spermidine synthase: N288_23995.

The pathway described above: Biosynthesis of secondary metabolites - Bacillus infantis
KEGG pathway bif01110
